A KEGG organism pathway
Organism: Bacillus tropicus (Prokaryotes > Bacteria > Bacilli > Bacillus)
Genes are placed on KEGG's reference pathway by orthology. The organism may not use every step.
Only part of this genome's gene assignments is listed here.

[Reaction sequence 1]
Step 1: D-Fructose 6-phosphate => D-Glucosamine 6-phosphate. L-Glutamine + D-Fructose 6-phosphate <=> L-Glutamate + D-Glucosamine 6-phosphate (R00768, EC 2.6.1.16). Catalysed by glutamine---fructose-6-phosphate transaminase (isomerizing): glmS (FJR70_22605).
Step 2: D-Glucosamine 6-phosphate => alpha-D-Glucosamine 1-phosphate. alpha-D-Glucosamine 1-phosphate <=> D-Glucosamine 6-phosphate (R02060, EC 5.4.2.10). Catalysed by phosphoglucosamine mutase: glmM (FJR70_22595).
Step 3: alpha-D-Glucosamine 1-phosphate => N-Acetyl-alpha-D-glucosamine 1-phosphate. Acetyl-CoA + alpha-D-Glucosamine 1-phosphate <=> CoA + N-Acetyl-alpha-D-glucosamine 1-phosphate (R05332, EC 2.3.1.157). Catalysed by bifunctional UDP-N-acetylglucosamine pyrophosphorylase / glucosamine-1-phosphate N-acetyltransferase: glmU (FJR70_21910).
Step 4: N-Acetyl-alpha-D-glucosamine 1-phosphate => UDP-N-acetyl-alpha-D-glucosamine. UTP + N-Acetyl-alpha-D-glucosamine 1-phosphate <=> Diphosphate + UDP-N-acetyl-alpha-D-glucosamine (R00416, EC 2.7.7.23). Catalysed by bifunctional UDP-N-acetylglucosamine pyrophosphorylase / glucosamine-1-phosphate N-acetyltransferase: glmU.
Step 5: UDP-N-acetyl-alpha-D-glucosamine => UDP-N-acetyl-3-(1-carboxyvinyl)-D-glucosamine. Phosphoenolpyruvate + UDP-N-acetyl-alpha-D-glucosamine <=> UDP-N-acetyl-3-(1-carboxyvinyl)-D-glucosamine + Orthophosphate (R00660, EC 2.5.1.7). Catalysed by UDP-N-acetylglucosamine 1-carboxyvinyltransferase: murA (FJR70_20580), murA (FJR70_20820).
Step 6: UDP-N-acetyl-3-(1-carboxyvinyl)-D-glucosamine => UDP-N-acetylmuramate. UDP-N-acetylmuramate + NAD+ <=> UDP-N-acetyl-3-(1-carboxyvinyl)-D-glucosamine + NADH + H+ (R03191, EC 1.3.1.98). Catalysed by UDP-N-acetylmuramate dehydrogenase: murB (FJR70_12955), FJR70_19625. Alternatively: UDP-N-acetylmuramate + NADP+ <=> UDP-N-acetyl-3-(1-carboxyvinyl)-D-glucosamine + NADPH + H+ (R03192, EC 1.3.1.98). Catalysed by UDP-N-acetylmuramate dehydrogenase: murB, FJR70_19625.

[Reaction sequence 2]
Step 1: D-Glucose 1-phosphate => dTDP-glucose. dTTP + D-Glucose 1-phosphate <=> Diphosphate + dTDP-glucose (R02328, EC 2.7.7.24). Catalysed by glucose-1-phosphate thymidylyltransferase: FJR70_28290.
Step 2: dTDP-glucose => dTDP-4-oxo-6-deoxy-D-glucose. dTDP-glucose <=> dTDP-4-oxo-6-deoxy-D-glucose + H2O (R06513, EC 4.2.1.46). Catalysed by dTDP-glucose 4,6-dehydratase: rfbB (FJR70_28300).
Step 3: dTDP-4-oxo-6-deoxy-D-glucose <=> dTDP-4-dehydro-beta-L-rhamnose (R06514, EC 5.1.3.13). Catalysed by dTDP-4-dehydrorhamnose 3,5-epimerase: rfbC (FJR70_28295).
Step 4: dTDP-4-dehydro-beta-L-rhamnose => dTDP-L-rhamnose. dTDP-L-rhamnose + NADP+ <=> dTDP-4-dehydro-beta-L-rhamnose + NADPH + H+ (R02777, EC 1.1.1.133). Catalysed by dTDP-4-dehydrorhamnose reductase: rfbD (FJR70_28305).

[Reaction sequence 3]
Step 1: alpha-D-Glucose => alpha-D-Glucose 6-phosphate. ATP + alpha-D-Glucose <=> ADP + alpha-D-Glucose 6-phosphate (R01786, EC 2.7.1.2). Catalysed by glucokinase: glcK (FJR70_15105).
Step 2: alpha-D-Glucose 6-phosphate => D-Glucose 1-phosphate. D-Glucose 1-phosphate <=> alpha-D-Glucose 6-phosphate (R00959, EC 5.4.2.2). Catalysed by phosphoglucomutase: FJR70_18585.
Step 3: D-Glucose 1-phosphate => UDP-glucose. UTP + D-Glucose 1-phosphate <=> Diphosphate + UDP-glucose (R00289, EC 2.7.7.9). Catalysed by UTP--glucose-1-phosphate uridylyltransferase: galU (FJR70_18580).

[Reaction sequence 4]
Step 1: UDP-N-acetyl-alpha-D-glucosamine <=> UDP-N-acetyl-D-mannosamine (R00420, EC 5.1.3.14). Catalysed by UDP-N-acetylglucosamine 2-epimerase (non-hydrolysing): FJR70_20120, FJR70_20480.
Step 2: UDP-N-acetyl-D-mannosamine => UDP-N-acetyl-D-mannosaminouronate. UDP-N-acetyl-D-mannosamine + 2 NAD+ + H2O <=> UDP-N-acetyl-D-mannosaminouronate + 2 NADH + 2 H+ (R03317, EC 1.1.1.336). Catalysed by UDP-N-acetyl-D-mannosaminuronic acid dehydrogenase: FJR70_20495.

[Reaction sequence 5 (genes listed for only part of it)]
Step 1: D-Glucose 1-phosphate => CDP-glucose. CTP + D-Glucose 1-phosphate <=> Diphosphate + CDP-glucose (R00956, EC 2.7.7.33). Catalysed by glucose-1-phosphate cytidylyltransferase: rfbF (FJR70_02480), FJR70_06610.
Step 2: CDP-glucose => CDP-4-dehydro-6-deoxy-D-glucose. CDP-glucose <=> CDP-4-dehydro-6-deoxy-D-glucose + H2O (R02426, EC 4.2.1.45). Catalysed by CDP-glucose 4,6-dehydratase: rfbG (FJR70_02475), rfbG (FJR70_06625).
Step 3: CDP-4-dehydro-6-deoxy-D-glucose => CDP-4-dehydro-3,6-dideoxy-D-glucose. Reaction R03391 or R03392.
Step 4: CDP-4-dehydro-3,6-dideoxy-D-glucose => CDP-abequose. Reaction R08711.

[Reaction sequence 6 (genes listed for only part of it)]
Step 1: D-Mannose => D-Mannose 6-phosphate. Reaction R01326.
Step 2: D-Mannose 6-phosphate <=> D-Mannose 1-phosphate (R01818, EC 5.4.2.8). Catalysed by mannose-1-phosphate guanylyltransferase / phosphomannomutase: FJR70_15125.
Step 3: D-Mannose 1-phosphate => GDP-mannose. GTP + D-Mannose 1-phosphate <=> Diphosphate + GDP-mannose (R00885, EC 2.7.7.13). Catalysed by mannose-1-phosphate guanylyltransferase / phosphomannomutase: FJR70_15125.

[Further reactions]
* UDP-N-acetyl-alpha-D-glucosamine => UDP-2-acetamido-4-dehydro-2,6-dideoxyglucose. UDP-N-acetyl-alpha-D-glucosamine <=> UDP-2-acetamido-4-dehydro-2,6-dideoxyglucose + H2O (R10266, EC 4.2.1.135). Catalysed by UDP-N-acetylglucosamine 4,6-dehydratase: FJR70_11835.
* UDP-N-acetyl-alpha-D-glucosamine => UDP-N-acetyl-2-amino-2-deoxy-D-glucuronate. UDP-N-acetyl-alpha-D-glucosamine + 2 NAD+ + H2O <=> UDP-N-acetyl-2-amino-2-deoxy-D-glucuronate + 2 NADH + 2 H+ (R00421, EC 1.1.1.136). Catalysed by UDP-N-acetyl-D-glucosamine dehydrogenase: FJR70_24560.
* 1,6-Anhydro-N-acetyl-beta-muramate => N-Acetylmuramic acid 6-phosphate. ATP + 1,6-Anhydro-N-acetyl-beta-muramate + H2O <=> ADP + N-Acetylmuramic acid 6-phosphate (R12755, EC 2.7.1.170). Catalysed by anhydro-N-acetylmuramic acid kinase: FJR70_06990.
* UDP-glucose => UDP-glucuronate. UDP-glucose + H2O + 2 NAD+ <=> UDP-glucuronate + 2 NADH + 2 H+ (R00286, EC 1.1.1.22). Catalysed by UDPglucose 6-dehydrogenase: FJR70_20125.
* alpha-D-Galactose 1-phosphate => UDP-alpha-D-galactose. UDP-glucose + alpha-D-Galactose 1-phosphate <=> D-Glucose 1-phosphate + UDP-alpha-D-galactose (R00955, EC 2.7.7.12). Catalysed by UDPglucose--hexose-1-phosphate uridylyltransferase: galT (FJR70_09585).
* UDP-glucose <=> UDP-alpha-D-galactose (R00291, EC 5.1.3.2). Catalysed by UDP-glucose 4-epimerase: galE (FJR70_20455), galE (FJR70_21415), FJR70_24565.
* D-Glucose 1-phosphate => ADP-glucose. ATP + D-Glucose 1-phosphate <=> Diphosphate + ADP-glucose (R00948, EC 2.7.7.27). Catalysed by glucose-1-phosphate adenylyltransferase: glgD (FJR70_18300), glgC (FJR70_18305).
* alpha-D-Glucose 6-phosphate <=> D-Fructose 6-phosphate (R13199, EC 5.3.1.9). Catalysed by glucose-6-phosphate isomerase: FJR70_18480.

Name of this pathway: Biosynthesis of nucleotide sugars - Bacillus tropicus
KEGG pathway btro01250
Class: Pathway map

[Modules complete in this genome]
* UDP-Glc biosynthesis, Glc => UDP-Glc (M00549)
* dTDP-L-Rha biosynthesis, Glc-1P => dTDP-L-Rha (M00793)
* UDP-GlcNAc biosynthesis, prokaryotes, Fru-6P => UDP-GlcNAc (M00909)
* UDP-MurNAc biosynthesis, Fru-6P => UDP-MurNAc (M00995)
* UDP-ManNAcA biosynthesis, UDP-GlcNAc => UDP-ManNAcA (M01014)
* UDP-XylNAc biosynthesis, UDP-GlcNAc => UDP-XylNAc (M01005)
